E. coli iJR904 (bioasp/meneco-pp): genome-scale metabolic model of an organism or community that the file does not name
File Ec_iAF1260__sub__950.sbml in the GitHub repository bioasp/meneco-pp.

The model has 1663 reactions, 1967 metabolites and 0 genes. Metabolites by compartment: cytosol 951, periplasm 418, boundary 299, extraorganism 299.
The model file names no subsystems; reactions are grouped by the subsystem or pathway that their identifiers have in BiGG, VMH, KEGG or MetaCyc, so a group may be only a fragment of its pathway.

Subsystems (reactions, genes):
- Transport, Inner Membrane: 212, 0
- Transport, Outer Membrane Porin: 164, 0
- Glycerophospholipid metabolism: 161, 0
- Exchange/demand reaction: 130, 0
- Alternate Carbon Metabolism: 116, 0
- Cofactor and Prosthetic Group Biosynthesis: 115, 0
- Cell Envelope Biosynthesis: 96, 0
- Nucleotide Salvage Pathway: 91, 0
- Exchange and demand reactions: 81, 0
- Inorganic Ion Transport and Metabolism: 68, 0
- Lipopolysaccharide Biosynthesis / Recycling: 48, 0
- Oxidative Phosphorylation: 39, 0
- Arginine and proline metabolism: 36, 0
- Murein Recycling: 28, 0
- Membrane Lipid Metabolism: 25, 0
- Transport, Outer Membrane: 21, 0
- tRNA charging: 18, 0
- Tyrosine, Tryptophan, and Phenylalanine Metabolism: 15, 0
- Nitrogen metabolism: 14, 0
- Purine and Pyrimidine Biosynthesis: 13, 0
- Reactions with no subsystem: 13, 0
- Glycolysis / Gluconeogenesis: 13, 0
- Threonine and Lysine Metabolism: 12, 0
- Valine, leucine, and isoleucine metabolism: 11, 0
- Citric Acid Cycle: 11, 0
- Glycine and Serine Metabolism: 11, 0
- Cysteine Metabolism: 10, 0
- Methionine Metabolism: 9, 0
- Histidine metabolism: 9, 0
- Murein Biosynthesis: 8, 0
- Methylglyoxal Metabolism: 7, 0
- Pyruvate metabolism: 7, 0
- Pentose phosphate pathway: 7, 0
- Anaplerotic Reactions: 7, 0
- Alanine and Aspartate Metabolism: 6, 0
- Transport: 4, 0
- Folate Metabolism: 4, 0
- Glutamate metabolism: 4, 0
- Glyoxylate Metabolism: 4, 0
- Transport, periplasmatic: 2, 0
- Alternate Carbon: 1, 0
- Biomass and maintenance functions: 1, 0
- Alternate Carbon and Nitrogen source, Amines and Polyamines Metabolism: 1, 0
- Sulfite metabolism: 1, 0
- Butanoate metabolism: 1, 0
- Ubiquinone and other terpenoid-quinone biosynthesis: 1, 0
- Respiration: 1, 0
- Selenoamino acid metabolism: 1, 0
- ROS Detoxification: 1, 0
- Sulfur metabolism: 1, 0
- Cofactor and Prosthetic Group Metabolism: 1, 0
- Glycine, serine, alanine, and threonine metabolism: 1, 0
- Nucleotides and nucleic acids: 1, 0